genome-scale metabolic model for Pseudomonas aeruginosa PAO1 (medeirosfilho1/Integration-paeruginosa): Tryptophan biosynthesis
Organism: Pseudomonas aeruginosa PAO1
8 reactions and 9 genes.

- NH3 + Chorismate => H2O + Pyruvate + H+ + Anthranilate in the cytosol. Chorismate pyruvate-lyase (amino-accepting) (EC 4.1.3.27), encoded by (trpE and trpG) or (phnA and phnB). PROTEIN_ASSOCIATION: (TrpE and TrpG) or (PhnA and PhnB)
PROTEIN_CLASS: 4.1.3.27
SOURCE: Opt208964
DGR: -39.44
DGR_ERROR: 1.78
KEGG: R00985
METACYC: null
BIGG: ANS2
IMO1056: null
KEGG_PATHWAY: Phenylalanine, tyrosine and tryptophan biosynthesis
METACYC_PATHWAY: null
MODELSEED_PATHWAY: Scenario:Tryptophan synthesis/Chorismate to Tryptophan
REFERENCES: null
- PPi + N-5-phosphoribosyl-anthranilate <=> Anthranilate + PRPP in the cytosol. N-(5-Phospho-D-ribosyl)anthranilate:pyrophosphate (EC 2.4.2.18), encoded by (trpD) or (phnB). PROTEIN_ASSOCIATION: TrpD or PhnB
PROTEIN_CLASS: 2.4.2.18
SOURCE: iMO1056|Opt208964
DGR: 20
DGR_ERROR: 0.82
KEGG: R01073
METACYC: PRTRANS-RXN.c
BIGG: ANPRT|TRP4
IMO1056: ANPRT
KEGG_PATHWAY: Phenylalanine, tyrosine and tryptophan biosynthesis
METACYC_PATHWAY: ALL-CHORISMATE-PWY|Amino-Acid-Biosynthesis|Biosynthesis|COMPLETE-ARO-PWY|IND-AMINO-ACID-SYN|PWY-6629|TRPSYN-PWY|TRYPTOPHAN-BIOSYNTHESIS
MODELSEED_PATHWAY: Scenario:Tryptophan synthesis/Chorismate to Tryptophan
REFERENCES: null
- L-Glutamine + Chorismate => Pyruvate + L-Glutamate + H+ + Anthranilate in the cytosol. Chorismate pyruvate-lyase (amino-accepting) (EC 4.1.3.27), encoded by (trpE and trpG) or (phnA and phnB). PROTEIN_ASSOCIATION: (TrpE and TrpG) or (PhnA and PhnB)
PROTEIN_CLASS: 4.1.3.27
SOURCE: iMO1056|Opt208964
DGR: -44.16
DGR_ERROR: 1.63
KEGG: R00986
METACYC: ANTHRANSYN-RXN.c
BIGG: ANS|ANS1|TRP2_1|TRP3_1
IMO1056: ANS1
KEGG_PATHWAY: Phenylalanine, tyrosine and tryptophan biosynthesis
METACYC_PATHWAY: ALKALOIDS-SYN|ALL-CHORISMATE-PWY|Amino-Acid-Biosynthesis|Biosynthesis|COMPLETE-ARO-PWY|IND-AMINO-ACID-SYN|N-CONTAINING-SECONDARY-CMPD-SYN|PWY-5958|PWY-6629|PWY-6660|PWY-6661|PWY-6662|SECONDARY-METABOLITE-BIOSYNTHESIS|TRPSYN-PWY|TRYPTOPHAN-BIOSYNTHESIS
MODELSEED_PATHWAY: Scenario:Tryptophan synthesis/
- Glyceraldehyde3-phosphate + indol <=> Indoleglycerol phosphate in the cytosol. (1S,2R)-1-C-(indol-3-yl)glycerol 3-phosphate (EC 4.1.2.8, 4.2.1.20), encoded by trpA and trpB. PROTEIN_ASSOCIATION: TrpA and TrpB
PROTEIN_CLASS: 4.2.1.20
SOURCE: Opt208964
DGR: 2.78
DGR_ERROR: 0.53
KEGG: R02340
METACYC: RXN0-2381.c
BIGG: TRPS3r
IMO1056: null
KEGG_PATHWAY: Phenylalanine, tyrosine and tryptophan biosynthesis|Benzoxazinoid biosynthesis
METACYC_PATHWAY: ALL-CHORISMATE-PWY|Amino-Acid-Biosynthesis|Auxin-Biosynthesis|Biosynthesis|COMPLETE-ARO-PWY|HORMONE-SYN|IND-AMINO-ACID-SYN|PWY-4161|PWY-581|PWY-6629|PWY-6949|Plant-Hormone-Biosynthesis|SECONDARY-METABOLITE-BIOSYNTHESIS|TRPSYN-PWY|TRYPTOPHAN-BIOSYNTHESIS
MODELSEED_PATHWAY: Scenario:Tryptophan synthesis/Chorismate to Tryptopha
- H2O + L-Tryptophan + Glyceraldehyde3-phosphate <=> L-Serine + Indoleglycerol phosphate in the cytosol. L-Serine hydro-lyase (adding indoleglycerol-phosphate) (EC 4.2.1.20), encoded by trpA and trpB. PROTEIN_ASSOCIATION: TrpA and TrpB
PROTEIN_CLASS: 4.2.1.20
SOURCE: Opt208964
DGR: -9.17
DGR_ERROR: 0.6
KEGG: R02722
METACYC: TRYPSYN-RXN.c
BIGG: TRPS1r
IMO1056: TRPS1
KEGG_PATHWAY: Glycine, serine and threonine metabolism|Phenylalanine, tyrosine and tryptophan biosynthesis
METACYC_PATHWAY: null
MODELSEED_PATHWAY: Scenario:Tryptophan synthesis/Chorismate to Tryptophan
REFERENCES: null
- L-Serine + indol => H2O + L-Tryptophan in the cytosol. L-Serine hydro-lyase (adding indoleglycerol-phosphate) (EC 4.2.1.122, 4.2.1.20), encoded by trpA and trpB. PROTEIN_ASSOCIATION: TrpA and TrpB
PROTEIN_CLASS: 4.2.1.20
SOURCE: Opt208964
DGR: -11.95
DGR_ERROR: 0.69
KEGG: R00674
METACYC: RXN0-2382.c
BIGG: TRPS2
IMO1056: null
KEGG_PATHWAY: Phenylalanine, tyrosine and tryptophan biosynthesis
METACYC_PATHWAY: ALL-CHORISMATE-PWY|Amino-Acid-Biosynthesis|Biosynthesis|COMPLETE-ARO-PWY|IND-AMINO-ACID-SYN|PWY-6629|TRPSYN-PWY|TRYPTOPHAN-BIOSYNTHESIS
MODELSEED_PATHWAY: Scenario:Tryptophan synthesis/Chorismate to Tryptophan
REFERENCES: null
- H+ + 1-(2-carboxyphenylamino)-1-deoxyribulose 5-phosphate => H2O + CO2 + Indoleglycerol phosphate in the cytosol. 1-(2-Carboxyphenylamino)-1-deoxy-D-ribulose-5-phosphate (EC 4.1.1.48), encoded by trpC. PROTEIN_ASSOCIATION: TrpC
PROTEIN_CLASS: 4.1.1.48
SOURCE: iMO1056|Opt208964
DGR: -14.46
DGR_ERROR: 1.83
KEGG: R03508
METACYC: IGPSYN-RXN.c
BIGG: null
IMO1056: IGPS
KEGG_PATHWAY: Phenylalanine, tyrosine and tryptophan biosynthesis
METACYC_PATHWAY: ALL-CHORISMATE-PWY|Amino-Acid-Biosynthesis|Biosynthesis|COMPLETE-ARO-PWY|IND-AMINO-ACID-SYN|PWY-6629|TRPSYN-PWY|TRYPTOPHAN-BIOSYNTHESIS
MODELSEED_PATHWAY: Scenario:Tryptophan synthesis/Chorismate to Tryptophan
REFERENCES: null
- 1-(2-carboxyphenylamino)-1-deoxyribulose 5-phosphate <=> N-5-phosphoribosyl-anthranilate in the cytosol. N-(5-Phospho-beta-D-ribosyl)anthranilate ketol-isomerase (EC 5.3.1.24), encoded by trpF. PROTEIN_ASSOCIATION: TrpF
PROTEIN_CLASS: 5.3.1.24
SOURCE: iMO1056|Opt208964
DGR: 0.62
DGR_ERROR: 1.3
KEGG: R03509
METACYC: PRAISOM-RXN.c
BIGG: PRAI|PRAIi|TRP1
IMO1056: PRAI
KEGG_PATHWAY: Phenylalanine, tyrosine and tryptophan biosynthesis
METACYC_PATHWAY: ALL-CHORISMATE-PWY|Amino-Acid-Biosynthesis|Biosynthesis|COMPLETE-ARO-PWY|IND-AMINO-ACID-SYN|PWY-6629|TRPSYN-PWY|TRYPTOPHAN-BIOSYNTHESIS
MODELSEED_PATHWAY: Scenario:Tryptophan synthesis/Chorismate to Tryptophan
REFERENCES: null

Genes: trpA, trpB, trpE, trpG, phnA, phnB, trpD, trpC, trpF